Metabolic pathways - Pseudomonas oryziphila (part 10 of 10)
KEGG pathway pory01100
Organism: Pseudomonas oryziphila (Prokaryotes > Bacteria > other Gammaproteobacteria > Pseudomonas)
The steps and any description are KEGG's general ones. This genome's genes are matched to them by orthology.

## Further reactions
* Quinate <=> 3-Dehydroquinate. Quinate + PQQ <=> PQQH2 + 3-Dehydroquinate (R01873, EC 1.1.5.8). Catalysed by quinate dehydrogenase (quinone): EJA05_15760.
* O-Acetyl-L-homoserine <=> L-Homocysteine. O-Acetyl-L-homoserine + Thiosulfate + Thioredoxin + H+ <=> L-Homocysteine + Sulfite + Thioredoxin disulfide + Acetate (R02026). Catalysed by cystathionine gamma-synthase: EJA05_10885; O-acetylhomoserine (thiol)-lyase: EJA05_18315.
* Imidazole-4-acetaldehyde <=> Imidazole-4-acetate. Imidazole-4-acetaldehyde + NAD+ + H2O <=> Imidazole-4-acetate + NADH + H+ (R04065, EC 1.2.1.3). Catalysed by aldehyde dehydrogenase (NAD+): EJA05_15305.
* N-Methylhistamine <=> Methylimidazole acetaldehyde. N-Methylhistamine + H2O + Oxygen <=> Methylimidazole acetaldehyde + Ammonia + Hydrogen peroxide (R04674, EC 1.4.3.4). Catalysed by monoamine oxidase: EJA05_25925.
* Nicotinamide-beta-riboside <=> Nicotinamide D-ribonucleotide. Nicotinamide D-ribonucleotide + H2O <=> Nicotinamide-beta-riboside + Orthophosphate (R02323, EC 3.1.3.5). Catalysed by 5'-nucleotidase: EJA05_15870; 5'/3'-nucleotidase: surE.
* Nicotinamide D-ribonucleotide <=> NAD+. NAD+ + H2O <=> AMP + Nicotinamide D-ribonucleotide (R00103, EC 3.6.1.22, 3.6.1.9). Catalysed by NAD+ diphosphatase: EJA05_16640; nucleoside triphosphate diphosphatase: EJA05_06720.
* Nicotinamide D-ribonucleotide <=> NAD+. ATP + Nicotinamide D-ribonucleotide <=> Diphosphate + NAD+ (R00137, EC 2.7.7.18). Catalysed by nicotinate-nucleotide adenylyltransferase: EJA05_03285.
* Nicotinamide D-ribonucleotide <=> Nicotinate D-ribonucleotide. Nicotinamide D-ribonucleotide + H2O <=> Nicotinate D-ribonucleotide + Ammonia (R02322, EC 3.5.1.42). Catalysed by nicotinamide-nucleotide amidase: EJA05_21765.
* Deoxyuridine <=> dUMP. dUMP + H2O <=> Deoxyuridine + Orthophosphate (R02102, EC 3.1.3.5). Catalysed by 5'-nucleotidase: EJA05_15870; 5'/3'-nucleotidase: surE.
* (R)-S-Lactoylglutathione <=> Methylglyoxal. (R)-S-Lactoylglutathione <=> Glutathione + Methylglyoxal (R02530, EC 4.4.1.5). Catalysed by lactoylglutathione lyase: gloA (EJA05_11485).
* beta-D-Fructose 6-phosphate <=> alpha-D-Glucose 6-phosphate. alpha-D-Glucose 6-phosphate <=> beta-D-Fructose 6-phosphate (R02740, EC 5.3.1.9). Catalysed by glucose-6-phosphate isomerase: EJA05_03970.
* 2-Deoxy-D-ribose 5-phosphate <=> Deoxyribose. 2-Deoxy-D-ribose 5-phosphate + ADP <=> Deoxyribose + ATP (R02750, EC 2.7.1.15). Catalysed by ribokinase: rbsK.
* 3-Oxoacyl-[acyl-carrier protein] <=> (3R)-3-Hydroxyacyl-[acyl-carrier protein]. (3R)-3-Hydroxyacyl-[acyl-carrier protein] + NADP+ <=> 3-Oxoacyl-[acyl-carrier protein] + NADPH + H+ (R02767, EC 1.1.1.100). Catalysed by 3-oxoacyl-[acyl-carrier protein] reductase: EJA05_07835, fabG, EJA05_13080, EJA05_13365, EJA05_24845.
* (3R)-3-Hydroxyacyl-[acyl-carrier protein] <=> trans-2,3-Dehydroacyl-[acyl-carrier protein]. (3R)-3-Hydroxyacyl-[acyl-carrier protein] <=> trans-2,3-Dehydroacyl-[acyl-carrier protein] + H2O (R10208, EC 4.2.1.59). Catalysed by 3-hydroxyacyl-[acyl-carrier protein] dehydratase / trans-2-decenoyl-[acyl-carrier protein] isomerase: fabA; 3-hydroxyacyl-[acyl-carrier-protein] dehydratase: fabZ.
* UDP-N-acetylmuramoyl-L-alanine <=> UDP-N-acetylmuramoyl-L-alanyl-D-glutamate. ATP + UDP-N-acetylmuramoyl-L-alanine + D-Glutamate <=> ADP + Orthophosphate + UDP-N-acetylmuramoyl-L-alanyl-D-glutamate (R02783, EC 6.3.2.9). Catalysed by UDP-N-acetylmuramoylalanine--D-glutamate ligase: EJA05_05060.
* UDP-N-acetylmuramoyl-L-alanyl-gamma-D-glutamyl-L-lysine <=> UDPMurNAc(oyl-L-Ala-D-gamma-Glu-L-Lys-D-Ala-D-Ala). ATP + UDP-N-acetylmuramoyl-L-alanyl-gamma-D-glutamyl-L-lysine + D-Alanyl-D-alanine <=> ADP + Orthophosphate + UDPMurNAc(oyl-L-Ala-D-gamma-Glu-L-Lys-D-Ala-D-Ala) (R04573, EC 6.3.2.10). Catalysed by UDP-N-acetylmuramoyl-tripeptide--D-alanyl-D-alanine ligase: EJA05_05050.
* UDPMurNAc(oyl-L-Ala-D-gamma-Glu-L-Lys-D-Ala-D-Ala) <=> MurAc(oyl-L-Ala-D-gamma-Glu-L-Lys-D-Ala-D-Ala)-diphospho-undecaprenol. UDPMurNAc(oyl-L-Ala-D-gamma-Glu-L-Lys-D-Ala-D-Ala) + di-trans,poly-cis-Undecaprenyl phosphate <=> UMP + MurAc(oyl-L-Ala-D-gamma-Glu-L-Lys-D-Ala-D-Ala)-diphospho-undecaprenol (R05629, EC 2.7.8.13). Catalysed by phospho-N-acetylmuramoyl-pentapeptide-transferase: EJA05_05055.
* MurAc(oyl-L-Ala-D-gamma-Glu-L-Lys-D-Ala-D-Ala)-diphospho-undecaprenol <=> Undecaprenyl-diphospho-N-acetylmuramoyl-(N-acetylglucosamine)-L-alanyl-gamma-D-glutamyl-L-lysyl-D-alanyl-D-alanine. MurAc(oyl-L-Ala-D-gamma-Glu-L-Lys-D-Ala-D-Ala)-diphospho-undecaprenol + UDP-N-acetyl-alpha-D-glucosamine <=> Undecaprenyl-diphospho-N-acetylmuramoyl-(N-acetylglucosamine)-L-alanyl-gamma-D-glutamyl-L-lysyl-D-alanyl-D-alanine + UDP (R05662, EC 2.4.1.227). Catalysed by UDP-N-acetylglucosamine--N-acetylmuramyl-(pentapeptide) pyrophosphoryl-undecaprenol N-acetylglucosamine transferase: murG.
* XTP <=> Xanthosine 5'-phosphate. XTP + H2O <=> Xanthosine 5'-phosphate + Diphosphate (R02720, EC 3.6.1.66). Catalysed by XTP/dITP diphosphohydrolase: rdgB.
* 5-Hydroxyindoleacetaldehyde <=> Serotonin. Serotonin + H2O + Oxygen <=> 5-Hydroxyindoleacetaldehyde + Ammonia + Hydrogen peroxide (R02908, EC 1.4.3.4). Catalysed by monoamine oxidase: EJA05_25925.
* Pantetheine <=> Pantetheine 4'-phosphate. ATP + Pantetheine <=> ADP + Pantetheine 4'-phosphate (R02971, EC 2.7.1.33). Catalysed by type III pantothenate kinase: EJA05_02445.
* UDP-N-acetylmuramoyl-L-alanine <=> UDP-N-acetylmuramate. ATP + UDP-N-acetylmuramate + L-Alanine <=> ADP + Orthophosphate + UDP-N-acetylmuramoyl-L-alanine (R03193, EC 6.3.2.8). Catalysed by UDP-N-acetylmuramate--alanine ligase: EJA05_05075.
* O-Acetyl-L-homoserine <=> L-Cystathionine. O-Acetyl-L-homoserine + L-Cysteine <=> L-Cystathionine + Acetate (R03217, EC 2.5.1.48). Catalysed by cystathionine gamma-synthase: EJA05_10885.
* 4-Trimethylammoniobutanal <=> 4-Trimethylammoniobutanoate. 4-Trimethylammoniobutanal + NAD+ + H2O <=> 4-Trimethylammoniobutanoate + NADH + H+ (R03283, EC 1.2.1.3). Catalysed by aldehyde dehydrogenase (NAD+): EJA05_15305.
* 2-Carboxy-2,5-dihydro-5-oxofuran-2-acetate <=> 3-Carboxy-cis,cis-muconate (R03307, EC 5.5.1.2). Catalysed by 3-carboxy-cis,cis-muconate cycloisomerase: EJA05_05335.
* 3-Carboxy-cis,cis-muconate <=> 3,4-Dihydroxybenzoate. 3,4-Dihydroxybenzoate + Oxygen <=> 3-Carboxy-cis,cis-muconate (R01631, EC 1.13.11.3). Catalysed by protocatechuate 3,4-dioxygenase, alpha subunit: pcaG (EJA05_24570); protocatechuate 3,4-dioxygenase, beta subunit: pcaH (EJA05_24575).
* 2-Carboxy-2,5-dihydro-5-oxofuran-2-acetate <=> 2-Oxo-2,3-dihydrofuran-5-acetate. 2-Carboxy-2,5-dihydro-5-oxofuran-2-acetate <=> 2-Oxo-2,3-dihydrofuran-5-acetate + CO2 (R03470, EC 4.1.1.44). Catalysed by 4-carboxymuconolactone decarboxylase: pcaC (EJA05_05345), EJA05_16015, EJA05_22920.
* 3'-AMP <=> Adenosine. 3'-AMP + H2O <=> Adenosine + Orthophosphate (R01562, EC 3.1.3.6). Catalysed by 5'/3'-nucleotidase: surE.
* 3'-UMP <=> Uridine. 3'-UMP + H2O <=> Uridine + Orthophosphate (R01877, EC 3.1.3.6). Catalysed by 5'/3'-nucleotidase: surE.
* Cyanate <=> Carbamate. Cyanate + H+ + HCO3- <=> CO2 + Carbamate (R03546, EC 4.2.1.104). Catalysed by cyanate lyase: cynS (EJA05_10790).
* Carbamate <=> Carbamoyl phosphate. ATP + Carbamate <=> ADP + Carbamoyl phosphate (R01395, EC 2.7.2.2, 6.3.5.5). Catalysed by carbamate kinase: arcC; carbamoyl-phosphate synthase large subunit: EJA05_03840; carbamoyl-phosphate synthase small subunit: EJA05_03835.
* Hydrogen selenide <=> Selenophosphoric acid. ATP + Hydrogen selenide + H2O <=> AMP + Selenophosphoric acid + Orthophosphate (R03595, EC 2.7.9.3). Catalysed by selenide, water dikinase: selD (EJA05_23450).
* Selenophosphoric acid <=> L-Selenocysteinyl-tRNA(Sec). L-Seryl-tRNA(Sec) + Selenophosphoric acid <=> L-Selenocysteinyl-tRNA(Sec) + Orthophosphate (R08219, EC 2.9.1.1). Catalysed by L-seryl-tRNA(Ser) seleniumtransferase: EJA05_02955.
* Glutaminyl-tRNA <=> L-Glutamine. ATP + L-Glutamine + tRNA(Gln) <=> AMP + Diphosphate + Glutaminyl-tRNA (R03652, EC 6.1.1.18). Catalysed by glutaminyl-tRNA synthetase: EJA05_14900.
* Aminoacetone <=> Methylglyoxal. Aminoacetone + H2O + Oxygen <=> Methylglyoxal + Ammonia + Hydrogen peroxide (R02529, EC 1.4.3.4). Catalysed by monoamine oxidase: EJA05_25925.
* Phylloquinone <=> Phylloquinol. Phylloquinone + NADH + H+ <=> Phylloquinol + NAD+ (R03816, EC 1.6.5.2). Catalysed by NAD(P)H dehydrogenase (quinone): EJA05_15175, EJA05_15270, EJA05_18035; NAD(P)H dehydrogenase (quinone): EJA05_06660.
* Glutaminyl-tRNA <=> L-Glutamyl-tRNA(Gln). Glutaminyl-tRNA + L-Glutamate + Orthophosphate + ADP <=> L-Glutamyl-tRNA(Gln) + L-Glutamine + ATP + H2O (R03905, EC 6.3.5.7). Catalysed by aspartyl-tRNA(Asn)/glutamyl-tRNA(Gln) amidotransferase subunit A: EJA05_11855, EJA05_11860, gatA (EJA05_22900); aspartyl-tRNA(Asn)/glutamyl-tRNA(Gln) amidotransferase subunit B: gatB (EJA05_22905); aspartyl-tRNA(Asn)/glutamyl-tRNA(Gln) amidotransferase subunit C: gatC (EJA05_22895).
* 3'-CMP <=> Cytidine. 3'-CMP + H2O <=> Cytidine + Orthophosphate (R02370, EC 3.1.3.6). Catalysed by 5'/3'-nucleotidase: surE.
* 2-Hydroxyglutarate <=> 2-Hydroxyglutaryl-CoA. Acetyl-CoA + 2-Hydroxyglutarate <=> Acetate + 2-Hydroxyglutaryl-CoA (R04000, EC 2.8.3.12). Catalysed by glutaconate CoA-transferase, subunit A: EJA05_05315; glutaconate CoA-transferase, subunit B: EJA05_05320.
* 3-Hydroxyisovaleryl-CoA <=> 3-Methylcrotonyl-CoA. 3-Hydroxyisovaleryl-CoA <=> 3-Methylcrotonyl-CoA + H2O (R04137, EC 4.2.1.17). Catalysed by enoyl-CoA hydratase: EJA05_13305, EJA05_19070; 3-hydroxyacyl-CoA dehydrogenase / enoyl-CoA hydratase / 3-hydroxybutyryl-CoA epimerase / enoyl-CoA isomerase: fadB.
* 2-Aminoethylphosphonate <=> Phosphonoacetaldehyde. 2-Aminoethylphosphonate + Pyruvate <=> Phosphonoacetaldehyde + L-Alanine (R04152, EC 2.6.1.37). Catalysed by 2-aminoethylphosphonate-pyruvate transaminase: EJA05_19115.
* (2S,3S)-3-Hydroxy-2-methylbutanoyl-CoA <=> 2-Methylacetoacetyl-CoA. (2S,3S)-3-Hydroxy-2-methylbutanoyl-CoA + NAD+ <=> 2-Methylacetoacetyl-CoA + NADH + H+ (R04203, EC 1.1.1.35). Catalysed by 3-hydroxyacyl-CoA dehydrogenase / enoyl-CoA hydratase / 3-hydroxybutyryl-CoA epimerase / enoyl-CoA isomerase: fadB.
* (2S,3S)-3-Hydroxy-2-methylbutanoyl-CoA <=> 2-Methylbut-2-enoyl-CoA. (2S,3S)-3-Hydroxy-2-methylbutanoyl-CoA <=> 2-Methylbut-2-enoyl-CoA + H2O (R04204, EC 4.2.1.17). Catalysed by enoyl-CoA hydratase: EJA05_13305, EJA05_19070; 3-hydroxyacyl-CoA dehydrogenase / enoyl-CoA hydratase / 3-hydroxybutyryl-CoA epimerase / enoyl-CoA isomerase: fadB.
* 2-Methylbut-2-enoyl-CoA <=> (S)-2-Methylbutanoyl-CoA. (S)-2-Methylbutanoyl-CoA + Acceptor <=> 2-Methylbut-2-enoyl-CoA + Reduced acceptor (R03172, EC 1.3.8.1, 1.3.8.7). Catalysed by butyryl-CoA dehydrogenase: EJA05_19075; acyl-CoA dehydrogenase: EJA05_15325, EJA05_15550.
* 5-Hydroxyindoleacetaldehyde <=> 5-Hydroxyindoleacetate. 5-Hydroxyindoleacetaldehyde + NAD+ + H2O <=> 5-Hydroxyindoleacetate + H+ + NADH (R04903, EC 1.2.1.3). Catalysed by aldehyde dehydrogenase (NAD+): EJA05_15305.
* 5-Hydroxykynurenamine <=> 4,6-Dihydroxyquinoline. 5-Hydroxykynurenamine + H2O + Oxygen <=> 4,6-Dihydroxyquinoline + Ammonia + Hydrogen peroxide + H2O (R04908, EC 1.4.3.4). Catalysed by monoamine oxidase: EJA05_25925.
* 5-Hydroxykynurenamine <=> 5-Hydroxykynurenine. 5-Hydroxykynurenamine + CO2 <=> 5-Hydroxykynurenine (R04909, EC 4.1.1.28). Catalysed by aromatic-L-amino-acid/L-tryptophan decarboxylase: EJA05_11255.
* Se-Methyl-L-selenocysteine <=> Methaneselenol. Se-Methyl-L-selenocysteine + H2O <=> Pyruvate + Ammonia + Methaneselenol (R09366, EC 4.4.1.1). Catalysed by cystathionine gamma-lyase: EJA05_07175.
* L-Selenocysteine <=> L-Selenocystathionine. O-Phosphorylhomoserine + L-Selenocysteine <=> L-Selenocystathionine + Orthophosphate (R04944, EC 2.5.1.48). Catalysed by cystathionine gamma-synthase: EJA05_10885.
* L-Selenocystathionine <=> Selenohomocysteine. L-Selenocystathionine + H2O <=> Selenohomocysteine + Ammonia + Pyruvate (R04941, EC 4.4.1.13). Catalysed by cysteine-S-conjugate beta-lyase: metC.
* Selenohomocysteine <=> L-Selenomethionine. Selenohomocysteine + 5-Methyltetrahydropteroyltri-L-glutamate <=> L-Selenomethionine + Tetrahydropteroyltri-L-glutamate (R09365, EC 2.1.1.13, 2.1.1.14). Catalysed by 5-methyltetrahydrofolate--homocysteine methyltransferase: EJA05_16960; 5-methyltetrahydropteroyltriglutamate--homocysteine methyltransferase: EJA05_10595.
* L-Selenomethionine <=> Methaneselenol. L-Selenomethionine + H2O <=> Methaneselenol + Ammonia + 2-Oxobutanoate (R04770, EC 4.4.1.1, 4.4.1.11). Catalysed by cystathionine gamma-lyase: EJA05_07175; methionine-gamma-lyase: EJA05_04915.
* L-Selenomethionine <=> Selenomethionyl-tRNA(Met). ATP + L-Selenomethionine + tRNA(Met) <=> AMP + Diphosphate + Selenomethionyl-tRNA(Met) (R04773, EC 6.1.1.10). Catalysed by methionyl-tRNA synthetase: EJA05_05965.
* L-Selenocysteine <=> L-Selenocystathionine. O-Succinyl-L-homoserine + L-Selenocysteine <=> L-Selenocystathionine + Succinate (R04946, EC 2.5.1.48). Catalysed by cystathionine gamma-synthase: EJA05_10885.
* Guanosine 3'-phosphate <=> Guanosine. Guanosine 3'-phosphate + H2O <=> Guanosine + Orthophosphate (R02148, EC 3.1.3.6). Catalysed by 5'/3'-nucleotidase: surE.
* trans-3-Chloroacrylic acid <=> trans-3-Chloroallyl aldehyde. trans-3-Chloroallyl aldehyde + H2O <=> trans-3-Chloroacrylic acid + 2 H+ (R05237, EC 1.2.1.3). Catalysed by aldehyde dehydrogenase (NAD+): EJA05_15305.
* trans-3-Chloroallyl aldehyde <=> trans-3-Chloro-2-propene-1-ol. trans-3-Chloro-2-propene-1-ol + NAD+ <=> trans-3-Chloroallyl aldehyde + NADH + H+ (R05233, EC 1.1.1.1). Catalysed by S-(hydroxymethyl)glutathione dehydrogenase / alcohol dehydrogenase: EJA05_21925; alcohol dehydrogenase: EJA05_14525.
* cis-3-Chloroacrylic acid <=> cis-3-Chloroallyl aldehyde. cis-3-Chloroallyl aldehyde + H2O <=> cis-3-Chloroacrylic acid + 2 H+ (R05238, EC 1.2.1.3). Catalysed by aldehyde dehydrogenase (NAD+): EJA05_15305.
* cis-3-Chloroallyl aldehyde <=> cis-3-Chloro-2-propene-1-ol. cis-3-Chloro-2-propene-1-ol + NAD+ <=> cis-3-Chloroallyl aldehyde + NADH + H+ (R05234, EC 1.1.1.1). Catalysed by S-(hydroxymethyl)glutathione dehydrogenase / alcohol dehydrogenase: EJA05_21925; alcohol dehydrogenase: EJA05_14525.
* Chloroacetic acid <=> Chloroacetaldehyde. Chloroacetaldehyde + NAD+ + H2O <=> Chloroacetic acid + NADH + H+ (R05286, EC 1.2.1.3). Catalysed by aldehyde dehydrogenase (NAD+): EJA05_15305.
* D-Galactarate <=> 5-Dehydro-4-deoxy-D-glucarate. D-Galactarate <=> 5-Dehydro-4-deoxy-D-glucarate + H2O (R05608, EC 4.2.1.42). Catalysed by galactarate dehydratase: garD (EJA05_15005).
* Cobalt-precorrin 3 <=> Cobalt-precorrin 4. Cobalt-precorrin 3 + S-Adenosyl-L-methionine <=> Cobalt-precorrin 4 + S-Adenosyl-L-homocysteine (R05809, EC 2.1.1.131). Catalysed by cobalt-precorrin 5A hydrolase / cobalt-factor III methyltransferase / precorrin-3B C17-methyltransferase: cobJ.
* L-Allothreonine <=> Glycine. L-Allothreonine <=> Glycine + Acetaldehyde (R06171, EC 4.1.2.48). Catalysed by threonine aldolase: EJA05_01745.
* (R,R)-Tartaric acid <=> 2-Hydroxy-3-oxosuccinate. (R,R)-Tartaric acid + NAD+ <=> 2-Hydroxy-3-oxosuccinate + NADH + H+ (R06180, EC 1.1.1.93). Catalysed by tartrate dehydrogenase/decarboxylase / D-malate dehydrogenase: EJA05_15685.
* 2-Fluorobenzoate <=> 2-Fluorocyclohexadiene-cis,cis-1,2-diol-1-carboxylate. 2-Fluorobenzoate + NADH + H+ + Oxygen <=> 2-Fluorocyclohexadiene-cis,cis-1,2-diol-1-carboxylate + NAD+ (R08100, EC 1.14.12.10). Catalysed by benzoate/toluate 1,2-dioxygenase subunit alpha: benA; benzoate/toluate 1,2-dioxygenase subunit beta: benB; benzoate/toluate 1,2-dioxygenase reductase component: EJA05_13825.
* 3-Fluorobenzoate <=> 5-Fluorocyclohexadiene-cis,cis-1,2-diol-1-carboxylate. 3-Fluorobenzoate + NADH + H+ + Oxygen <=> 5-Fluorocyclohexadiene-cis,cis-1,2-diol-1-carboxylate + NAD+ (R08109, EC 1.14.12.10). Catalysed by benzoate/toluate 1,2-dioxygenase subunit alpha: benA; benzoate/toluate 1,2-dioxygenase subunit beta: benB; benzoate/toluate 1,2-dioxygenase reductase component: EJA05_13825.
* 5-Fluorocyclohexadiene-cis,cis-1,2-diol-1-carboxylate <=> 4-Fluorocatechol. 5-Fluorocyclohexadiene-cis,cis-1,2-diol-1-carboxylate + NAD+ <=> 4-Fluorocatechol + NADH + CO2 + H+ (R08112, EC 1.3.1.25). Catalysed by dihydroxycyclohexadiene carboxylate dehydrogenase: EJA05_13820.
* 4-Fluorocatechol <=> 3-Fluoro-cis,cis-muconate. 4-Fluorocatechol + Oxygen <=> 3-Fluoro-cis,cis-muconate (R08115, EC 1.13.11.1). Catalysed by catechol 1,2-dioxygenase: catA.
* 3-Fluoro-cis,cis-muconate <=> 4-Fluoromuconolactone (R08116, EC 5.5.1.1). Catalysed by muconate cycloisomerase: EJA05_13810.
* 4-Fluorobenzoate <=> 4-Fluorocyclohexadiene-cis,cis-1,2-diol-1-carboxylate. 4-Fluorobenzoate + NADH + H+ + Oxygen <=> 4-Fluorocyclohexadiene-cis,cis-1,2-diol-1-carboxylate + NAD+ (R08110, EC 1.14.12.10). Catalysed by benzoate/toluate 1,2-dioxygenase subunit alpha: benA; benzoate/toluate 1,2-dioxygenase subunit beta: benB; benzoate/toluate 1,2-dioxygenase reductase component: EJA05_13825.
* 4-Fluorocyclohexadiene-cis,cis-1,2-diol-1-carboxylate <=> 4-Fluorocatechol. 4-Fluorocyclohexadiene-cis,cis-1,2-diol-1-carboxylate + NAD+ <=> 4-Fluorocatechol + NADH + CO2 + H+ (R08113, EC 1.3.1.25). Catalysed by dihydroxycyclohexadiene carboxylate dehydrogenase: EJA05_13820.
* FADH2 <=> FAD. FADH2 + NAD+ <=> FAD + NADH + H+ (R09748, EC 1.5.1.36). Catalysed by 4-hydroxyphenylacetate 3-hydroxylase, reductase component: EJA05_13110.
* Reduced riboflavin <=> Riboflavin. Reduced riboflavin + NAD+ <=> Riboflavin + NADH + H+ (R09750, EC 1.5.1.36). Catalysed by 4-hydroxyphenylacetate 3-hydroxylase, reductase component: EJA05_13110.
* Linamarin <=> Acetone cyanohydrin. Linamarin + H2O <=> Acetone cyanohydrin + beta-D-Glucose (R10040, EC 3.2.1.21). Catalysed by beta-glucosidase: bglX.
* (2-Amino-1-hydroxyethyl)phosphonate <=> Glycine. (2-Amino-1-hydroxyethyl)phosphonate + Oxygen <=> Glycine + Orthophosphate (R10722, EC 1.13.11.78). Catalysed by 2-amino-1-hydroxyethylphosphonate dioxygenase (glycine-forming): EJA05_26835.
* (S)-2-Aminobutanoate <=> 2-Oxobutanoate. (S)-2-Aminobutanoate + 2-Oxoglutarate <=> 2-Oxobutanoate + L-Glutamate (R10991, EC 2.6.1.42). Catalysed by branched-chain amino acid aminotransferase: EJA05_15860.
* (S)-2-Aminobutanoate <=> gamma-L-Glutamyl-L-2-aminobutyrate. ATP + L-Glutamate + (S)-2-Aminobutanoate <=> ADP + Orthophosphate + gamma-L-Glutamyl-L-2-aminobutyrate (R10993, EC 6.3.2.2). Catalysed by glutamate---cysteine ligase: EJA05_01280.
* gamma-L-Glutamyl-L-2-aminobutyrate <=> Ophthalmate. ATP + gamma-L-Glutamyl-L-2-aminobutyrate + Glycine <=> ADP + Orthophosphate + Ophthalmate (R10994, EC 6.3.2.3). Catalysed by glutathione synthase: EJA05_25975.
* H. pylori KDO2-lipid IVA <=> Stearoyl-KDO2-lipid IVA. Octadecanoyl-[acyl-carrier protein] + H. pylori KDO2-lipid IVA <=> Stearoyl-KDO2-lipid IVA + Acyl-carrier protein (R12193, EC 2.3.1.-). Catalysed by Kdo2-lipid IVA lauroyltransferase/acyltransferase: EJA05_00095, EJA05_07130.
* Acyl-[acyl-carrier protein] <=> Acyl phosphate. Acyl-[acyl-carrier protein] + Orthophosphate <=> Acyl phosphate + Acyl-carrier protein (R12240, EC 2.3.1.274). Catalysed by phosphate acyltransferase: plsX (EJA05_08125).
* Daidzin <=> Daidzein. Daidzin + H2O <=> Daidzein + beta-D-Glucose (R13051, EC 3.2.1.21). Catalysed by beta-glucosidase: bglX.
* Acyl-[acyl-carrier protein] + Malonyl-[acyl-carrier protein] <=> 3-Oxoacyl-[acyl-carrier protein] + CO2 + Acyl-carrier protein (R02768, EC 2.3.1.179, 2.3.1.41). Catalysed by 3-oxoacyl-[acyl-carrier-protein] synthase I: EJA05_19325, EJA05_26450; 3-oxoacyl-[acyl-carrier-protein] synthase II: fabF, EJA05_26465.

## Other genes on the map
* ccoN (EJA05_19610): cytochrome-c oxidase, cbb3-type subunit I [K00404; EC 7.1.1.9]
* ccoN (EJA05_19635): cytochrome-c oxidase, cbb3-type subunit I [K00404; EC 7.1.1.9]
* ccoO (EJA05_19615): cytochrome-c oxidase, cbb3-type subunit II [K00405]
* ccoO (EJA05_19640): cytochrome-c oxidase, cbb3-type subunit II [K00405]
* ccoP (EJA05_19625): cytochrome-c oxidase, cbb3-type subunit III [K00406]
* ccoP (EJA05_19650): cytochrome-c oxidase, cbb3-type subunit III [K00406]
* EJA05_19620: cbb3-type cytochrome c oxidase subunit 3 [K00407]
* EJA05_19645: cbb3-type cytochrome c oxidase subunit 3 [K00407]
* petA (EJA05_04965): ubiquinol-cytochrome c reductase iron-sulfur subunit [K00411; EC 7.1.1.8]
* EJA05_04970: cytochrome bc complex cytochrome b subunit [K00412]
* EJA05_04975: cytochrome c1 [K00413]
* cydX (EJA05_17520): cytochrome bd-I oxidase subunit CydX [K00424; EC 7.1.1.7]
* EJA05_28060: F0F1 ATP synthase subunit A [K02108]
* EJA05_28050: F0F1 ATP synthase subunit B [K02109]
* EJA05_28055: ATP synthase subunit C [K02110]
* atpA (EJA05_28040): F0F1 ATP synthase subunit alpha [K02111; EC 7.1.2.2, 7.2.2.1]
* EJA05_28030: ATP synthase subunit beta [K02112; EC 7.1.2.2, 7.2.2.1]
* EJA05_28045: F0F1 ATP synthase subunit delta [K02113]
* EJA05_28025: F0F1 ATP synthase subunit epsilon [K02114]
* EJA05_28035: ATP synthase subunit gamma [K02115]
* EJA05_00310: cytochrome c oxidase assembly protein [K02258]
* ctaD (EJA05_00305): cytochrome c oxidase subunit I [K02274; EC 7.1.1.9]
* coxB (EJA05_00300): cytochrome c oxidase subunit II [K02275; EC 7.1.1.9]
* EJA05_00315: cytochrome c oxidase subunit 3 [K02276; EC 7.1.1.9]
* cyoC (EJA05_23570): cytochrome o ubiquinol oxidase subunit III [K02299]
* cyoD (EJA05_23565): cytochrome o ubiquinol oxidase subunit IV [K02300]
* waaC (EJA05_01865): lipopolysaccharide heptosyltransferase I [K02841; EC 2.4.99.23]
* waaF (EJA05_01860): lipopolysaccharide heptosyltransferase II [K02843; EC 2.4.99.24]
* EJA05_01870: glycosyltransferase [K02844; EC 2.4.1.-]
* rfaP (EJA05_01875): lipopolysaccharide core heptose(I) kinase RfaP [K02848; EC 2.7.1.235]
* EJA05_05040: penicillin-binding protein 2 [K03587; EC 3.4.16.4]
* EJA05_26670: monofunctional biosynthetic peptidoglycan transglycosylase [K03814; EC 2.4.99.28]
* EJA05_04275: NAD(P)/FAD-dependent oxidoreductase [K03885; EC 1.6.5.9]
* EJA05_15970: NAD(P)/FAD-dependent oxidoreductase [K03885; EC 1.6.5.9]
* EJA05_18090: NAD(P)/FAD-dependent oxidoreductase [K03885; EC 1.6.5.9]
* mrcB (EJA05_04075): penicillin-binding protein 1B [K05365; EC 2.4.99.28, 3.4.16.4]
* EJA05_26540: penicillin-binding protein 1A [K05366; EC 2.4.99.28, 3.4.16.4]
* EJA05_24965: penicillin-binding protein 1C [K05367; EC 2.4.99.28]
* mrdA (EJA05_03300): penicillin-binding protein 2 [K05515; EC 3.4.16.4]
* mrdA (EJA05_11715): penicillin-binding protein 2 [K05515; EC 3.4.16.4]
* EJA05_03320: D-alanyl-D-alanine carboxypeptidase [K07258; EC 3.4.16.4]
* dacB (EJA05_08895): D-alanyl-D-alanine carboxypeptidase/D-alanyl-D-alanine-endopeptidase [K07259; EC 3.4.16.4, 3.4.21.-]
* EJA05_11415: ornithine monooxygenase [K10531; EC 1.14.13.195, 1.14.13.196]
* EJA05_22495: AGE family epimerase/isomerase [K18479; EC 5.3.1.31]
* EJA05_15905: peptidase C45 [K19200]
* EJA05_26795: haloacid dehalogenase-like hydrolase [K21830; EC 3.1.3.75]

## Modules complete in this genome
* Valine/isoleucine biosynthesis, pyruvate => valine / 2-oxobutanoate => isoleucine (M00019)
* Serine biosynthesis, glycerate-3P => serine (M00020)
* Cysteine biosynthesis, serine => cysteine (M00021)
* Shikimate pathway, phosphoenolpyruvate + erythrose-4P => chorismate (M00022)
* Tryptophan biosynthesis, chorismate => tryptophan (M00023)
* Phenylalanine biosynthesis, chorismate => phenylpyruvate => phenylalanine (M00024)
* Riboflavin biosynthesis, plants and bacteria, GTP => riboflavin/FMN/FAD (M00125)
* Histidine biosynthesis, PRPP => histidine (M00026)
* Ornithine biosynthesis, glutamate => ornithine (M00028)
* Pyrimidine degradation, uracil => beta-alanine, thymine => 3-aminoisobutanoate (M00046)
* De novo purine biosynthesis, PRPP + glutamine => IMP (M00048)
* Adenine ribonucleotide biosynthesis, IMP => ADP,ATP (M00049)
* Guanine ribonucleotide biosynthesis, IMP => GDP,GTP (M00050)
* Pyrimidine ribonucleotide biosynthesis, UMP => UDP/UTP,CDP/CTP (M00052)
* Cytochrome c oxidase, cbb3-type (M00156)
* Deoxyribonucleotide biosynthesis, ADP/GDP/CDP/UDP => dATP/dGTP/dCTP/dUTP (M00053)
* Leucine degradation, leucine => acetoacetate + acetyl-CoA (M00036)
* Tyrosine biosynthesis, chorismate => arogenate => tyrosine (M00040)
* beta-Oxidation, acyl-CoA synthesis (M00086)
* CMP-KDO biosynthesis, ribulose-5P => CMP-KDO (M00063)
* Cytochrome bd ubiquinol oxidase (M00153)
* Tyrosine degradation, tyrosine => homogentisate (M00044)
* Histidine degradation, histidine => N-formiminoglutamate => glutamate (M00045)
* NADH:quinone oxidoreductase, prokaryotes (M00144)
* Succinate dehydrogenase, prokaryotes (M00149)
* Citrate cycle, first carbon oxidation, oxaloacetate => 2-oxoglutarate (M00010)
* Citrate cycle, second carbon oxidation, 2-oxoglutarate => oxaloacetate (M00011)
* Glyoxylate cycle (M00012)
* Glycolysis, core module involving three-carbon compounds (M00002)
* Gluconeogenesis, oxaloacetate => fructose-6P (M00003)
* Pentose phosphate pathway (Pentose phosphate cycle) (M00004)
* PRPP biosynthesis, ribose-5P => PRPP (M00005)
* Pentose phosphate pathway, oxidative phase, glucose-6P => ribulose-5P (M00006)
* NAD biosynthesis, aspartate => quinolinate => NAD (M00115)
* Ubiquinone biosynthesis, prokaryotes, chorismate (+ polyprenyl-PP) => ubiquinol (M00117)
* Glutathione biosynthesis, glutamate => glutathione (M00118)
* Pentose phosphate pathway, non-oxidative phase, fructose-6P => ribose-5P (M00007)
* Entner-Doudoroff pathway, glucose-6P => glyceraldehyde-3P + pyruvate (M00008)
* Citrate cycle (TCA cycle, Krebs cycle) (M00009)
* Proline biosynthesis, glutamate => proline (M00015)
* Lysine biosynthesis, succinyl-DAP pathway, aspartate => lysine (M00016)
* Methionine biosynthesis, aspartate => homoserine => methionine (M00017)
* Threonine biosynthesis, aspartate => homoserine => threonine (M00018)
* Coenzyme A biosynthesis, pantothenate => CoA (M00120)
* Heme biosynthesis, plants and bacteria, glutamate => heme (M00121)
* Cobalamin biosynthesis, cobyrinate a,c-diamide => cobalamin (M00122)
* Biotin biosynthesis, pimeloyl-ACP/CoA => biotin (M00123)
* Pyridoxal phosphate biosynthesis, erythrose-4P => pyridoxal-P (M00124)
* Assimilatory sulfate reduction, sulfate => H2S (M00176)
* Homoprotocatechuate degradation, homoprotocatechuate => 2-oxohept-3-enedioate (M00533)
* Cytochrome bc1 complex respiratory unit (M00151)
* Cytochrome c oxidase, prokaryotes (M00155)
* UDP-Glc biosynthesis, Glc => UDP-Glc (M00549)
* Betaine biosynthesis, choline => betaine (M00555)
* Glycine cleavage system (M00621)
* Cytochrome o ubiquinol oxidase (M00417)
* Benzoate degradation, benzoate => catechol / methylbenzoate => methylcatechol (M00551)
* Catechol ortho-cleavage, catechol => 3-oxoadipate (M00568)
* Isoleucine biosynthesis, threonine => 2-oxobutanoate => isoleucine (M00570)
* F-type ATPase, prokaryotes and chloroplasts (M00157)
* Leucine biosynthesis, 2-oxoisovalerate => 2-oxoisocaproate (M00432)
* Fatty acid biosynthesis, initiation (M00082)
* Fatty acid biosynthesis, elongation (M00083)
* CAM (Crassulacean acid metabolism), dark (M00168)
* Pyruvate oxidation, pyruvate => acetyl-CoA (M00307)
* beta-Oxidation (M00087)
* Phosphatidylethanolamine (PE) biosynthesis, PA => PS => PE (M00093)
* Arginine biosynthesis, ornithine => arginine (M00844)
* Siroheme biosynthesis, glutamyl-tRNA => siroheme (M00846)
* dTDP-L-Rha biosynthesis, Glc-1P => dTDP-L-Rha (M00793)
* Arginine succinyltransferase pathway, arginine => glutamate (M00879)
* Lipoic acid biosynthesis, plants and bacteria, octanoyl-ACP => dihydrolipoyl-E2/H (M00881)
* Molybdenum cofactor biosynthesis, GTP => molybdenum cofactor (M00880)
* Pyrimidine deoxyribonucleotide biosynthesis, UDP => dTTP (M00938)
* Betaine degradation, bacteria, betaine => pyruvate (M00975)
* UDP-L-FucNAc biosynthesis, UDP-GlcNAc => UDP-L-FucNAc (M00923)
* D-Arginine racemization, D-arginine => L-arginine (M00947)
* Hydroxyproline degradation, trans-4-hydroxy-L-proline => 2-oxoglutarate (M00948)
* Proline degradation, proline => glutamate (M00970)
* Lysine degradation, bacteria, L-lysine => glutarate => succinate/acetyl-CoA (M00957)
* Guanine ribonucleotide degradation, GMP => Urate (M00959)
* UDP-GlcNAc biosynthesis, prokaryotes, Fru-6P => UDP-GlcNAc (M00909)
* Adenine ribonucleotide degradation, AMP => Urate (M00958)
* UDP-MurNAc biosynthesis, Fru-6P => UDP-MurNAc (M00995)
* GDP-DDmanHep biosynthesis, sedoheptulose-7P => GDP-DDmanHep (M01028)
* PreQ1 biosynthesis, GTP => 7-Aminomethyl-7-deazaguanine (M00988)
* UDP-GlcA/GalA biosynthesis, UDP-Glc => UDP-GlcA => UDP-GalA (M00999)
* UDP-QuiNAc biosynthesis, UDP-GlcNAc => UDP-QuiNAc (M01009)
* UDP-MurNAc biosynthesis, anhMurNAc => UDP-MurNAc (M00996)
* Methylcitrate cycle (M00982)
* GDP-Man biosynthesis, Fru-6P => GDP-Man (M01000)

## Related pathways
* Glycolysis / Gluconeogenesis; Citrate cycle (TCA cycle); Pentose phosphate pathway; Pentose and glucuronate interconversions; Fructose and mannose metabolism; Galactose metabolism; Ascorbate and aldarate metabolism; Fatty acid biosynthesis; Fatty acid degradation; Ubiquinone and other terpenoid-quinone biosynthesis; Oxidative phosphorylation; Arginine biosynthesis; Purine metabolism; Pyrimidine metabolism; Alanine, aspartate and glutamate metabolism; Glycine, serine and threonine metabolism; Monobactam biosynthesis; Cysteine and methionine metabolism; Valine, leucine and isoleucine degradation; Valine, leucine and isoleucine biosynthesis; Lysine biosynthesis; Lysine degradation; Penicillin and cephalosporin biosynthesis; Arginine and proline metabolism; Carbapenem biosynthesis; Histidine metabolism; Tyrosine metabolism; Phenylalanine metabolism; Chlorocyclohexane and chlorobenzene degradation; Benzoate degradation; Fluorobenzoate degradation; Tryptophan metabolism; Phenylalanine, tyrosine and tryptophan biosynthesis; Novobiocin biosynthesis; beta-Alanine metabolism; Taurine and hypotaurine metabolism; Phosphonate and phosphinate metabolism; Selenocompound metabolism; Cyanoamino acid metabolism; D-Amino acid metabolism; Glutathione metabolism; Starch and sucrose metabolism; Amino sugar and nucleotide sugar metabolism; Streptomycin biosynthesis; Polyketide sugar unit biosynthesis; Acarbose and validamycin biosynthesis; Lipopolysaccharide biosynthesis; O-Antigen nucleotide sugar biosynthesis; Exopolysaccharide biosynthesis; Peptidoglycan biosynthesis; Teichoic acid biosynthesis; Glycerolipid metabolism; Inositol phosphate metabolism; Glycerophospholipid metabolism; alpha-Linolenic acid metabolism; Pyruvate metabolism; Xylene degradation; Toluene degradation; Chloroalkane and chloroalkene degradation; Naphthalene degradation; Aminobenzoate degradation; Glyoxylate and dicarboxylate metabolism; Nitrotoluene degradation; Propanoate metabolism; Styrene degradation; Butanoate metabolism; C5-Branched dibasic acid metabolism; One carbon pool by folate; Methane metabolism; Carbon fixation by Calvin cycle; Other carbon fixation pathways; Thiamine metabolism; Riboflavin metabolism; Vitamin B6 metabolism; Nicotinate and nicotinamide metabolism; Pantothenate and CoA biosynthesis; Biotin metabolism; Lipoic acid metabolism; Folate biosynthesis; Porphyrin metabolism; Terpenoid backbone biosynthesis; Carotenoid biosynthesis; Pinene, camphor and geraniol degradation; Nitrogen metabolism; Sulfur metabolism; Caprolactam degradation; Degradation of flavonoids; Biosynthesis of various other secondary metabolites; Biosynthesis of various plant secondary metabolites; Biosynthesis of unsaturated fatty acids
